One subsystem of AGORA2 Enterococcus faecalis B3196, a genome-scale metabolic model of Enterococcus faecalis B3196, version 2.01: 30 reactions and 36 genes.

1. 6-phospho-beta-glucosidase, EC 3.2.1.86
   H2O + Salicin 6-phosphate → 2-(Hydroxymethyl)phenol + D-Glucose 6-phosphate  (cytosol)
   Genes: SOY_RS09455 or SOY_RS11205 or SOY_RS19755 or SOY_RS19665 or SOY_RS10280 or SOY_RS19660 or SOY_RS15505
   MetaNetX MNXR68225

2. alpha-D-Glucose 6-phosphate ketol-isomerase, EC 5.3.1.9
   D-Glucose 6-phosphate ⇌ beta-D-glucose 6-phosphate  (cytosol)
   Genes: SOY_RS10305
   MetaNetX MNXR69084

3. beta-D-Glucose 6-phosphate ketol-isomerase, EC 5.3.1.9
   beta-D-glucose 6-phosphate ⇌ D-Fructose 6-phosphate  (cytosol)
   Genes: SOY_RS10305
   MetaNetX MNXR82946

4. Phosphofructokinase, EC 2.7.1.11
   ATP + D-Fructose 6-phosphate → ADP + D-Fructose 1,6-bisphosphate + H+  (cytosol)
   Genes: 1157396.3.1096_22.peg
   MetaNetX MNXR102507

5. Fructose-Bisphosphate Aldolase, EC 4.1.2.13
   D-Fructose 1,6-bisphosphate ⇌ Dihydroxyacetone phosphate + Glyceraldehyde 3-phosphate  (cytosol)
   Genes: 1157396.3.1214_5.peg
   Rhea 14732; KEGG R01068; MetaNetX MNXR99459

6. Triose-Phosphate Isomerase, EC 5.3.1.1
   Dihydroxyacetone phosphate ⇌ Glyceraldehyde 3-phosphate  (cytosol)
   Genes: 1157396.3.1968_45.peg
   KEGG R01015; MetaNetX MNXR104918

7. Glyceraldehyde-3-Phosphate Dehydrogenase, EC 1.2.1.12, 1.2.1.59
   Glyceraldehyde 3-phosphate + NAD+ + phosphate ⇌ 3-Phospho-D-glyceroyl phosphate + H+ + NADH  (cytosol)
   Rhea 10303; KEGG R01061; MetaNetX MNXR100040

8. Phosphoglycerate Kinase, EC 2.7.2.3
   3-Phospho-D-glycerate + ATP ⇌ 3-Phospho-D-glyceroyl phosphate + ADP  (cytosol)
   Genes: 1157396.3.1969_30.peg
   Rhea 14804; KEGG R01512; MetaNetX MNXR102538

9. Fructose-Bisphosphatase, EC 3.1.3.11
   D-Fructose 1,6-bisphosphate + H2O → D-Fructose 6-phosphate + phosphate  (cytosol)
   Genes: 1157396.3.1538_9.peg
   MetaNetX MNXR99465

10. Glucose-6-Phosphate Isomerase, EC 5.3.1.9
   D-Glucose 6-phosphate ⇌ D-Fructose 6-phosphate  (cytosol)
   Genes: 1157396.3.1455_27.peg or 1157396.3.1524_27.peg
   MetaNetX MNXR102535

11. phosphoglucomutase, EC 5.4.2.2
   beta D-Glucose 1-phosphate ⇌ beta-D-glucose 6-phosphate  (cytosol)
   Genes: SOY_RS18625 or SOY_RS07930
   MetaNetX MNXR6562

12. Phosphoglucomutase, EC 5.4.2.2, 5.4.2.5, 5.4.2.8
   D-Glucose 1-phosphate ⇌ D-Glucose 6-phosphate  (cytosol)
   KEGG R08639; MetaNetX MNXR102548

13. Salicin 6 phosphate glucohydrolase, EC 3.2.1.86
   H2O + Salicin 6-phosphate → 2-(Hydroxymethyl)phenol + beta-D-glucose 6-phosphate  (cytosol)
   Genes: SOY_RS19660 or SOY_RS15505 or SOY_RS19665 or SOY_RS10280 or SOY_RS19755 or SOY_RS11205 or SOY_RS09455
   MetaNetX MNXR54928

14. Arbutin 6-phosphate glucohydrolase, EC 3.2.1.86
   Arbutin 6-phosphate + H2O → D-Glucose 6-phosphate + Hydroquinone  (cytosol)
   Genes: SOY_RS09455 or SOY_RS19755 or SOY_RS11205 or SOY_RS10280 or SOY_RS19665 or SOY_RS15505 or SOY_RS19660
   MetaNetX MNXR80352

15. Arbutin 6-phosphate glucohydrolase, EC 3.2.1.86
   Arbutin 6-phosphate + H2O → beta-D-glucose 6-phosphate + Hydroquinone  (cytosol)
   Genes: SOY_RS11205 or SOY_RS19755 or SOY_RS09455 or SOY_RS19660 or SOY_RS15505 or SOY_RS19665 or SOY_RS10280
   MetaNetX MNXR79708

16. Acetyl Coenzyme A Synthetase, EC 6.2.1.1
   Acetate + ATP + CoA → Acetyl-CoA + AMP + Diphosphate  (cytosol)
   Rhea 23179; KEGG R00235; MetaNetX MNXR95413

17. pyruvate dehydrogenase (dihydrolipoamide) reversible, EC 2.3.1.12
   S-Acetyldihydrolipoamide + CoA ⇌ Acetyl-CoA + dihydrolipoamide  (cytosol)
   Genes: SOY_RS10005
   MetaNetX MNXR55828

18. pyruvate dehydrogenase (dihydrolipoamide dehydrogenase), EC 1.8.1.4
   dihydrolipoamide + NAD+ → H+ + lipoamide + NADH  (cytosol)
   Genes: SOY_RS10010 or SOY_RS17335
   MetaNetX MNXR55548

19. alcohol dehydrogenase (ethanol), EC 1.1.1.1, 1.1.1.71
   Ethanol + NAD+ ⇌ Acetaldehyde + H+ + NADH  (cytosol)
   Genes: SOY_RS07655 or SOY_RS12235 or SOY_RS11340
   Rhea 25293; KEGG R00754; MetaNetX MNXR95725

20. 6-phospho-beta-glucosidase, EC 3.2.1.86
   6-Phospho-beta-D-glucosyl-(1,4)-D-glucose + H2O → D-Glucose 6-phosphate + D-glucose  (cytosol)
   Genes: SOY_RS09455 or SOY_RS11205 or SOY_RS19755 or SOY_RS10280 or SOY_RS19665 or SOY_RS15505 or SOY_RS19660
   MetaNetX MNXR93692

21. aldose 1-epimerase (glucose), reversible, EC 5.1.3.3
   beta D-glucose ⇌ D-glucose  (cytosol)
   Genes: SOY_RS08605 or SOY_RS07925
   MetaNetX MNXR93728

22. Hexokinase (D-Glucose:ATP), EC 2.7.1.1, 2.7.1.2
   ATP + D-glucose → ADP + D-Glucose 6-phosphate + H+  (cytosol)
   Genes: SOY_RS16380
   Rhea 17828; KEGG R00299; MetaNetX MNXR100612

23. Enolase, EC 4.2.1.11
   D-Glycerate 2-phosphate ⇌ H2O + Phosphoenolpyruvate  (cytosol)
   Genes: 1157396.3.1967_3.peg
   Rhea 10167; KEGG R00658; MetaNetX MNXR97932

24. Pyruvate Kinase, EC 2.7.1.40
   ADP + H+ + Phosphoenolpyruvate → ATP + Pyruvate  (cytosol)
   Genes: 1157396.3.1097_36.peg
   Rhea 18160; KEGG R00200; MetaNetX MNXR103371

25. L-Lactate Dehydrogenase, EC 1.1.1.27
   L-lactate + NAD+ ⇌ H+ + NADH + Pyruvate  (cytosol)
   Genes: SOY_RS06440 or SOY_RS05290
   Rhea 23447; KEGG R00703; MetaNetX MNXR101040

26. Pyruvate,phosphate dikinase., EC 2.7.9.1
   ATP + phosphate + Pyruvate → AMP + H+ + Phosphoenolpyruvate + Diphosphate  (cytosol)
   Genes: SOY_RS08265
   MetaNetX MNXR4389

27. fructose-1-phosphate kinase, EC 2.7.1.56
   ATP + D-Fructose 1-phosphate → ADP + D-Fructose 1,6-bisphosphate + H+  (cytosol)
   Genes: (SOY_RS06820 or SOY_RS06700) and (SOY_RS06700 or SOY_RS12145)
   MetaNetX MNXR2301

28. ATPD-glucose 6-phosphotransferase, EC 2.7.1.1
   ATP + beta D-glucose → ADP + beta-D-glucose 6-phosphate + H+  (cytosol)
   Genes: SOY_RS16380
   MetaNetX MNXR5673

29. Phosphofructokinase, EC 2.7.1.11
   ATP + D-Tagatose 6-phosphate → ADP + H+ + D-Tagatose 1,6-biphosphate  (cytosol)
   Genes: ((SOY_RS12145 or SOY_RS06700) and (SOY_RS06700 or SOY_RS06820)) or SOY_RS08370
   MetaNetX MNXR4173

30. Phosphoglycerate Mutase, EC 5.4.2.1, 5.4.2.11, 5.4.2.12
   D-Glycerate 2-phosphate ⇌ 3-Phospho-D-glycerate  (cytosol)
   Genes: 1157396.3.188_33.peg
   Rhea 15904; KEGG R01518; MetaNetX MNXR102547

Subsystem: Glycolysis/gluconeogenesis